Inositol phosphate metabolism in Saccharomyces cerevisiae S288C (part 2 of 4)
Subsystem of GECKO model of The Consensus Genome-Scale Metabolic Model of Yeast (SchubertP/DeleteriousGenes), a genome-scale metabolic model of Saccharomyces cerevisiae S288C. It holds 322 reactions and 33 genes.

90. PI 4-P phosphatase (1-16:0, 2-16:1), ER membrane, EC 3.1.3.-
   H2O + 1-phosphatidyl-1D-myo-inositol 4-phosphate (1-16:0, 2-16:1) + 1.126 Phosphatidylinositol-3-phosphatase SAC1 -> 2 H+ + phosphate + 1-phosphatidyl-1D-myo-inositol (1-16:0, 2-16:1)  (endoplasmic reticulum membrane)
   Genes: SAC1 [YKL212W]
   Evidence: PMID 22345606

91. PI 4,5-P2 phosphatase (1-16:1, 2-16:1), ER membrane, EC 3.1.3.36
   H2O + 1-phosphatidyl-1D-myo-inositol 4,5-bisphosphate (1-16:1, 2-16:1) + 0.19008 Phosphatidylinositol 4,5-bisphosphate 5-phosphatase INP54 -> 2 H+ + phosphate + 1-phosphatidyl-1D-myo-inositol 4-phosphate (1-16:1, 2-16:1)  (endoplasmic reticulum membrane)
   Genes: INP54 [YOL065C]
   Evidence: PMID 22345606

92. PI 4-P phosphatase (1-16:1, 2-16:1), ER membrane, EC 3.1.3.-
   H2O + 1-phosphatidyl-1D-myo-inositol 4-phosphate (1-16:1, 2-16:1) + 1.126 Phosphatidylinositol-3-phosphatase SAC1 -> 2 H+ + phosphate + 1-phosphatidyl-1D-myo-inositol (1-16:1, 2-16:1)  (endoplasmic reticulum membrane)
   Genes: SAC1 [YKL212W]
   Evidence: PMID 22345606

93. PI 4,5-P2 phosphatase (1-18:0, 2-16:1), ER membrane, EC 3.1.3.36
   H2O + 1-phosphatidyl-1D-myo-inositol 4,5-bisphosphate (1-18:0, 2-16:1) + 0.19008 Phosphatidylinositol 4,5-bisphosphate 5-phosphatase INP54 -> 2 H+ + phosphate + 1-phosphatidyl-1D-myo-inositol 4-phosphate (1-18:0, 2-16:1)  (endoplasmic reticulum membrane)
   Genes: INP54 [YOL065C]
   Evidence: PMID 22345606

94. PI 4-P phosphatase (1-18:0, 2-16:1), ER membrane, EC 3.1.3.-
   H2O + 1-phosphatidyl-1D-myo-inositol 4-phosphate (1-18:0, 2-16:1) + 1.126 Phosphatidylinositol-3-phosphatase SAC1 -> 2 H+ + phosphate + 1-phosphatidyl-1D-myo-inositol (1-18:0, 2-16:1)  (endoplasmic reticulum membrane)
   Genes: SAC1 [YKL212W]
   Evidence: PMID 22345606

95. PI 4,5-P2 phosphatase (1-18:1, 2-16:1), ER membrane, EC 3.1.3.36
   H2O + 1-phosphatidyl-1D-myo-inositol 4,5-bisphosphate (1-18:1, 2-16:1) + 0.19008 Phosphatidylinositol 4,5-bisphosphate 5-phosphatase INP54 -> 2 H+ + phosphate + 1-phosphatidyl-1D-myo-inositol 4-phosphate (1-18:1, 2-16:1)  (endoplasmic reticulum membrane)
   Genes: INP54 [YOL065C]
   Evidence: PMID 22345606

96. PI 4-P phosphatase (1-18:1, 2-16:1), ER membrane, EC 3.1.3.-
   H2O + 1-phosphatidyl-1D-myo-inositol 4-phosphate (1-18:1, 2-16:1) + 1.126 Phosphatidylinositol-3-phosphatase SAC1 -> 2 H+ + phosphate + 1-phosphatidyl-1D-myo-inositol (1-18:1, 2-16:1)  (endoplasmic reticulum membrane)
   Genes: SAC1 [YKL212W]
   Evidence: PMID 22345606

97. PI 4,5-P2 phosphatase (1-16:0, 2-18:1), ER membrane, EC 3.1.3.36
   H2O + 1-phosphatidyl-1D-myo-inositol 4,5-bisphosphate (1-16:0, 2-18:1) + 0.19008 Phosphatidylinositol 4,5-bisphosphate 5-phosphatase INP54 -> 2 H+ + phosphate + 1-phosphatidyl-1D-myo-inositol 4-phosphate (1-16:0, 2-18:1)  (endoplasmic reticulum membrane)
   Genes: INP54 [YOL065C]
   Evidence: PMID 22345606

98. PI 4-P phosphatase (1-16:0, 2-18:1), ER membrane, EC 3.1.3.-
   H2O + 1-phosphatidyl-1D-myo-inositol 4-phosphate (1-16:0, 2-18:1) + 1.126 Phosphatidylinositol-3-phosphatase SAC1 -> 2 H+ + phosphate + 1-phosphatidyl-1D-myo-inositol (1-16:0, 2-18:1)  (endoplasmic reticulum membrane)
   Genes: SAC1 [YKL212W]
   Evidence: PMID 22345606

99. PI 4,5-P2 phosphatase (1-16:1, 2-18:1), ER membrane, EC 3.1.3.36
   H2O + 1-phosphatidyl-1D-myo-inositol 4,5-bisphosphate (1-16:1, 2-18:1) + 0.19008 Phosphatidylinositol 4,5-bisphosphate 5-phosphatase INP54 -> 2 H+ + phosphate + 1-phosphatidyl-1D-myo-inositol 4-phosphate (1-16:1, 2-18:1)  (endoplasmic reticulum membrane)
   Genes: INP54 [YOL065C]
   Evidence: PMID 22345606

100. PI 4-P phosphatase (1-16:1, 2-18:1), ER membrane, EC 3.1.3.-
   H2O + 1-phosphatidyl-1D-myo-inositol 4-phosphate (1-16:1, 2-18:1) + 1.126 Phosphatidylinositol-3-phosphatase SAC1 -> 2 H+ + phosphate + 1-phosphatidyl-1D-myo-inositol (1-16:1, 2-18:1)  (endoplasmic reticulum membrane)
   Genes: SAC1 [YKL212W]
   Evidence: PMID 22345606

101. PI 4,5-P2 phosphatase (1-18:0, 2-18:1), ER membrane, EC 3.1.3.36
   H2O + 1-phosphatidyl-1D-myo-inositol 4,5-bisphosphate (1-18:0, 2-18:1) + 0.19008 Phosphatidylinositol 4,5-bisphosphate 5-phosphatase INP54 -> 2 H+ + phosphate + 1-phosphatidyl-1D-myo-inositol 4-phosphate (1-18:0, 2-18:1)  (endoplasmic reticulum membrane)
   Genes: INP54 [YOL065C]
   Evidence: PMID 22345606

102. PI 4-P phosphatase (1-18:0, 2-18:1), ER membrane, EC 3.1.3.-
   H2O + 1-phosphatidyl-1D-myo-inositol 4-phosphate (1-18:0, 2-18:1) + 1.126 Phosphatidylinositol-3-phosphatase SAC1 -> 2 H+ + phosphate + 1-phosphatidyl-1D-myo-inositol (1-18:0, 2-18:1)  (endoplasmic reticulum membrane)
   Genes: SAC1 [YKL212W]
   Evidence: PMID 22345606

103. PI 4,5-P2 phosphatase (1-18:1, 2-18:1), ER membrane, EC 3.1.3.36
   H2O + 1-phosphatidyl-1D-myo-inositol 4,5-bisphosphate (1-18:1, 2-18:1) + 0.19008 Phosphatidylinositol 4,5-bisphosphate 5-phosphatase INP54 -> 2 H+ + phosphate + 1-phosphatidyl-1D-myo-inositol 4-phosphate (1-18:1, 2-18:1)  (endoplasmic reticulum membrane)
   Genes: INP54 [YOL065C]
   Evidence: PMID 22345606

104. PI 4-P phosphatase (1-18:1, 2-18:1), ER membrane, EC 3.1.3.-
   H2O + 1-phosphatidyl-1D-myo-inositol 4-phosphate (1-18:1, 2-18:1) + 1.126 Phosphatidylinositol-3-phosphatase SAC1 -> 2 H+ + phosphate + 1-phosphatidyl-1D-myo-inositol (1-18:1, 2-18:1)  (endoplasmic reticulum membrane)
   Genes: SAC1 [YKL212W]
   Evidence: PMID 22345606

105. 4PP-IP5 depyrophosphorylation to IP6 (iso1), EC 2.7.4.21, 2.7.4.24, 3.6.1.52, 3.6.1.60
   4-diphospho-1D-myo-inositol pentakisphosphate + H2O + 0.383462 Inositol hexakisphosphate and diphosphoinositol-pentakisphosphate kinase -> H+ + myo-inositol hexakisphosphate + phosphate  (cytoplasm)
   Genes: VIP1 [YLR410W]
   Evidence: PMID 17412958
   KEGG R05779; MetaNetX MNXR103044

106. 4PP-IP5 depyrophosphorylation to IP6 (iso2), EC 2.7.4.21, 2.7.4.24, 3.6.1.52, 3.6.1.60
   4-diphospho-1D-myo-inositol pentakisphosphate + H2O + 0.0768733 Diphosphoinositol polyphosphate phosphohydrolase DDP1 -> H+ + myo-inositol hexakisphosphate + phosphate  (cytoplasm)
   Genes: DDP1 [YOR163W]
   Evidence: PMID 17412958
   KEGG R05779; MetaNetX MNXR103044

107. 6PP-IP5 depyrophosphorylation to IP6 (iso1), EC 2.7.4.21, 2.7.4.24, 3.6.1.52, 3.6.1.60
   6-diphospho-1D-myo-inositol pentakisphosphate + H2O + 0.383462 Inositol hexakisphosphate and diphosphoinositol-pentakisphosphate kinase -> H+ + myo-inositol hexakisphosphate + phosphate  (cytoplasm)
   Genes: VIP1 [YLR410W]
   Evidence: PMID 17412958
   KEGG R05779; MetaNetX MNXR103044

108. 6PP-IP5 depyrophosphorylation to IP6 (iso2), EC 2.7.4.21, 2.7.4.24, 3.6.1.52, 3.6.1.60
   6-diphospho-1D-myo-inositol pentakisphosphate + H2O + 0.0768733 Diphosphoinositol polyphosphate phosphohydrolase DDP1 -> H+ + myo-inositol hexakisphosphate + phosphate  (cytoplasm)
   Genes: DDP1 [YOR163W]
   Evidence: PMID 17412958
   KEGG R05779; MetaNetX MNXR103044

109. phosphatidylinositol 3-kinase (1-16:0, 2-16:1), vacuolar membrane (iso1), EC 2.7.1.137, 2.7.11.1
   H+ + 1-phosphatidyl-1D-myo-inositol (1-16:0, 2-16:1) + ATP + 1.74691 Serine/threonine-protein kinase VPS15 + 0.424767 Autophagy-related protein 14 + 0.545476 PtdIns3K complex I subunit atg38 + 1.05967 Phosphatidylinositol 3-kinase VPS34 + 0.664241 Vacuolar protein sorting-associated protein 30 -> ADP + 1-phosphatidyl-1D-myo-inositol 3-phosphate (1-16:0, 2-16:1)  (vacuolar membrane)
   Genes: VPS15 [YBR097W] and ATG14 [YBR128C] and ATG38 [YLR211C] and VPS34 [YLR240W] and VPS30 [YPL120W]
   Evidence: PMID 22345606

110. PI 3-P 5-kinase (1-16:0, 2-16:1), vacuolar membrane, EC 2.7.1.150
   H+ + ATP + 1-phosphatidyl-1D-myo-inositol 3-phosphate (1-16:0, 2-16:1) + 15.9248 1-phosphatidylinositol 3-phosphate 5-kinase FAB1 -> ADP + 1-phosphatidyl-1D-myo-inositol 3,5-bisphosphate (1-16:0, 2-16:1)  (vacuolar membrane)
   Genes: FAB1 [YFR019W]
   Evidence: PMID 22345606

111. PI 3,5-P2 phosphatase (1-16:0, 2-16:1), vacuolar membrane, EC 3.1.3.-
   H2O + 1-phosphatidyl-1D-myo-inositol 3,5-bisphosphate (1-16:0, 2-16:1) + 15.9248 1-phosphatidylinositol 3-phosphate 5-kinase FAB1 + 3.40878 Autophagy-related protein 18 + 6.17227 Vacuole morphology and inheritance protein 14 + 7.92714 Vacuolar segregation protein 7 + 6.29432 Polyphosphoinositide phosphatase -> phosphate + 2 H+ + 1-phosphatidyl-1D-myo-inositol 3-phosphate (1-16:0, 2-16:1)  (vacuolar membrane)
   Genes: FAB1 [YFR019W] and ATG18 [YFR021W] and VAC14 [YLR386W] and VAC7 [YNL054W] and FIG4 [YNL325C]
   Evidence: PMID 22345606

112. phosphatidylinositol 3-kinase (1-16:0, 2-16:1), vacuolar membrane (iso2), EC 2.7.1.137, 2.7.11.1
   H+ + 1-phosphatidyl-1D-myo-inositol (1-16:0, 2-16:1) + ATP + 1.74691 Serine/threonine-protein kinase VPS15 + 1.05967 Phosphatidylinositol 3-kinase VPS34 -> ADP + 1-phosphatidyl-1D-myo-inositol 3-phosphate (1-16:0, 2-16:1)  (vacuolar membrane)
   Genes: VPS15 [YBR097W] and VPS34 [YLR240W]
   Evidence: PMID 22345606

113. phosphatidylinositol 3-kinase (1-16:0, 2-16:1), vacuolar membrane (iso3), EC 2.7.1.137, 2.7.11.1
   H+ + 1-phosphatidyl-1D-myo-inositol (1-16:0, 2-16:1) + ATP + 1.74691 Serine/threonine-protein kinase VPS15 + 1.05967 Phosphatidylinositol 3-kinase VPS34 + 0.534031 Vacuolar protein sorting-associated protein 38 + 0.664241 Vacuolar protein sorting-associated protein 30 -> ADP + 1-phosphatidyl-1D-myo-inositol 3-phosphate (1-16:0, 2-16:1)  (vacuolar membrane)
   Genes: VPS15 [YBR097W] and VPS34 [YLR240W] and VPS38 [YLR360W] and VPS30 [YPL120W]
   Evidence: PMID 22345606

114. phosphatidylinositol 3-kinase (1-16:1, 2-16:1), vacuolar membrane (iso1), EC 2.7.1.137, 2.7.11.1
   H+ + ATP + 1-phosphatidyl-1D-myo-inositol (1-16:1, 2-16:1) + 1.74691 Serine/threonine-protein kinase VPS15 + 0.424767 Autophagy-related protein 14 + 0.545476 PtdIns3K complex I subunit atg38 + 1.05967 Phosphatidylinositol 3-kinase VPS34 + 0.664241 Vacuolar protein sorting-associated protein 30 -> ADP + 1-phosphatidyl-1D-myo-inositol 3-phosphate (1-16:1, 2-16:1)  (vacuolar membrane)
   Genes: VPS15 [YBR097W] and ATG14 [YBR128C] and ATG38 [YLR211C] and VPS34 [YLR240W] and VPS30 [YPL120W]
   Evidence: PMID 22345606

115. PI 3-P 5-kinase (1-16:1, 2-16:1), vacuolar membrane, EC 2.7.1.150
   H+ + ATP + 1-phosphatidyl-1D-myo-inositol 3-phosphate (1-16:1, 2-16:1) + 15.9248 1-phosphatidylinositol 3-phosphate 5-kinase FAB1 -> ADP + 1-phosphatidyl-1D-myo-inositol 3,5-bisphosphate (1-16:1, 2-16:1)  (vacuolar membrane)
   Genes: FAB1 [YFR019W]
   Evidence: PMID 22345606

116. PI 3,5-P2 phosphatase (1-16:1, 2-16:1), vacuolar membrane, EC 3.1.3.-
   H2O + 1-phosphatidyl-1D-myo-inositol 3,5-bisphosphate (1-16:1, 2-16:1) + 15.9248 1-phosphatidylinositol 3-phosphate 5-kinase FAB1 + 3.40878 Autophagy-related protein 18 + 6.17227 Vacuole morphology and inheritance protein 14 + 7.92714 Vacuolar segregation protein 7 + 6.29432 Polyphosphoinositide phosphatase -> phosphate + 2 H+ + 1-phosphatidyl-1D-myo-inositol 3-phosphate (1-16:1, 2-16:1)  (vacuolar membrane)
   Genes: FAB1 [YFR019W] and ATG18 [YFR021W] and VAC14 [YLR386W] and VAC7 [YNL054W] and FIG4 [YNL325C]
   Evidence: PMID 22345606

117. phosphatidylinositol 3-kinase (1-16:1, 2-16:1), vacuolar membrane (iso2), EC 2.7.1.137, 2.7.11.1
   H+ + ATP + 1-phosphatidyl-1D-myo-inositol (1-16:1, 2-16:1) + 1.74691 Serine/threonine-protein kinase VPS15 + 1.05967 Phosphatidylinositol 3-kinase VPS34 -> ADP + 1-phosphatidyl-1D-myo-inositol 3-phosphate (1-16:1, 2-16:1)  (vacuolar membrane)
   Genes: VPS15 [YBR097W] and VPS34 [YLR240W]
   Evidence: PMID 22345606

118. phosphatidylinositol 3-kinase (1-16:1, 2-16:1), vacuolar membrane (iso3), EC 2.7.1.137, 2.7.11.1
   H+ + ATP + 1-phosphatidyl-1D-myo-inositol (1-16:1, 2-16:1) + 1.74691 Serine/threonine-protein kinase VPS15 + 1.05967 Phosphatidylinositol 3-kinase VPS34 + 0.534031 Vacuolar protein sorting-associated protein 38 + 0.664241 Vacuolar protein sorting-associated protein 30 -> ADP + 1-phosphatidyl-1D-myo-inositol 3-phosphate (1-16:1, 2-16:1)  (vacuolar membrane)
   Genes: VPS15 [YBR097W] and VPS34 [YLR240W] and VPS38 [YLR360W] and VPS30 [YPL120W]
   Evidence: PMID 22345606

119. phosphatidylinositol 3-kinase (1-18:0, 2-16:1), vacuolar membrane (iso1), EC 2.7.1.137, 2.7.11.1
   H+ + ATP + 1-phosphatidyl-1D-myo-inositol (1-18:0, 2-16:1) + 1.74691 Serine/threonine-protein kinase VPS15 + 0.424767 Autophagy-related protein 14 + 0.545476 PtdIns3K complex I subunit atg38 + 1.05967 Phosphatidylinositol 3-kinase VPS34 + 0.664241 Vacuolar protein sorting-associated protein 30 -> ADP + 1-phosphatidyl-1D-myo-inositol 3-phosphate (1-18:0, 2-16:1)  (vacuolar membrane)
   Genes: VPS15 [YBR097W] and ATG14 [YBR128C] and ATG38 [YLR211C] and VPS34 [YLR240W] and VPS30 [YPL120W]
   Evidence: PMID 22345606

120. PI 3-P 5-kinase (1-18:0, 2-16:1), vacuolar membrane, EC 2.7.1.150
   H+ + ATP + 1-phosphatidyl-1D-myo-inositol 3-phosphate (1-18:0, 2-16:1) + 15.9248 1-phosphatidylinositol 3-phosphate 5-kinase FAB1 -> ADP + 1-phosphatidyl-1D-myo-inositol 3,5-bisphosphate (1-18:0, 2-16:1)  (vacuolar membrane)
   Genes: FAB1 [YFR019W]
   Evidence: PMID 22345606

121. PI 3,5-P2 phosphatase (1-18:0, 2-16:1), vacuolar membrane, EC 3.1.3.-
   H2O + 1-phosphatidyl-1D-myo-inositol 3,5-bisphosphate (1-18:0, 2-16:1) + 15.9248 1-phosphatidylinositol 3-phosphate 5-kinase FAB1 + 3.40878 Autophagy-related protein 18 + 6.17227 Vacuole morphology and inheritance protein 14 + 7.92714 Vacuolar segregation protein 7 + 6.29432 Polyphosphoinositide phosphatase -> phosphate + 2 H+ + 1-phosphatidyl-1D-myo-inositol 3-phosphate (1-18:0, 2-16:1)  (vacuolar membrane)
   Genes: FAB1 [YFR019W] and ATG18 [YFR021W] and VAC14 [YLR386W] and VAC7 [YNL054W] and FIG4 [YNL325C]
   Evidence: PMID 22345606

122. phosphatidylinositol 3-kinase (1-18:0, 2-16:1), vacuolar membrane (iso2), EC 2.7.1.137, 2.7.11.1
   H+ + ATP + 1-phosphatidyl-1D-myo-inositol (1-18:0, 2-16:1) + 1.74691 Serine/threonine-protein kinase VPS15 + 1.05967 Phosphatidylinositol 3-kinase VPS34 -> ADP + 1-phosphatidyl-1D-myo-inositol 3-phosphate (1-18:0, 2-16:1)  (vacuolar membrane)
   Genes: VPS15 [YBR097W] and VPS34 [YLR240W]
   Evidence: PMID 22345606

123. phosphatidylinositol 3-kinase (1-18:0, 2-16:1), vacuolar membrane (iso3), EC 2.7.1.137, 2.7.11.1
   H+ + ATP + 1-phosphatidyl-1D-myo-inositol (1-18:0, 2-16:1) + 1.74691 Serine/threonine-protein kinase VPS15 + 1.05967 Phosphatidylinositol 3-kinase VPS34 + 0.534031 Vacuolar protein sorting-associated protein 38 + 0.664241 Vacuolar protein sorting-associated protein 30 -> ADP + 1-phosphatidyl-1D-myo-inositol 3-phosphate (1-18:0, 2-16:1)  (vacuolar membrane)
   Genes: VPS15 [YBR097W] and VPS34 [YLR240W] and VPS38 [YLR360W] and VPS30 [YPL120W]
   Evidence: PMID 22345606

124. phosphatidylinositol 3-kinase (1-18:1, 2-16:1), vacuolar membrane (iso1), EC 2.7.1.137, 2.7.11.1
   H+ + ATP + 1-phosphatidyl-1D-myo-inositol (1-18:1, 2-16:1) + 1.74691 Serine/threonine-protein kinase VPS15 + 0.424767 Autophagy-related protein 14 + 0.545476 PtdIns3K complex I subunit atg38 + 1.05967 Phosphatidylinositol 3-kinase VPS34 + 0.664241 Vacuolar protein sorting-associated protein 30 -> ADP + 1-phosphatidyl-1D-myo-inositol 3-phosphate (1-18:1, 2-16:1)  (vacuolar membrane)
   Genes: VPS15 [YBR097W] and ATG14 [YBR128C] and ATG38 [YLR211C] and VPS34 [YLR240W] and VPS30 [YPL120W]
   Evidence: PMID 22345606

125. PI 3-P 5-kinase (1-18:1, 2-16:1), vacuolar membrane, EC 2.7.1.150
   H+ + ATP + 1-phosphatidyl-1D-myo-inositol 3-phosphate (1-18:1, 2-16:1) + 15.9248 1-phosphatidylinositol 3-phosphate 5-kinase FAB1 -> ADP + 1-phosphatidyl-1D-myo-inositol 3,5-bisphosphate (1-18:1, 2-16:1)  (vacuolar membrane)
   Genes: FAB1 [YFR019W]
   Evidence: PMID 22345606

126. PI 3,5-P2 phosphatase (1-18:1, 2-16:1), vacuolar membrane, EC 3.1.3.-
   H2O + 1-phosphatidyl-1D-myo-inositol 3,5-bisphosphate (1-18:1, 2-16:1) + 15.9248 1-phosphatidylinositol 3-phosphate 5-kinase FAB1 + 3.40878 Autophagy-related protein 18 + 6.17227 Vacuole morphology and inheritance protein 14 + 7.92714 Vacuolar segregation protein 7 + 6.29432 Polyphosphoinositide phosphatase -> phosphate + 2 H+ + 1-phosphatidyl-1D-myo-inositol 3-phosphate (1-18:1, 2-16:1)  (vacuolar membrane)
   Genes: FAB1 [YFR019W] and ATG18 [YFR021W] and VAC14 [YLR386W] and VAC7 [YNL054W] and FIG4 [YNL325C]
   Evidence: PMID 22345606

127. phosphatidylinositol 3-kinase (1-18:1, 2-16:1), vacuolar membrane (iso2), EC 2.7.1.137, 2.7.11.1
   H+ + ATP + 1-phosphatidyl-1D-myo-inositol (1-18:1, 2-16:1) + 1.74691 Serine/threonine-protein kinase VPS15 + 1.05967 Phosphatidylinositol 3-kinase VPS34 -> ADP + 1-phosphatidyl-1D-myo-inositol 3-phosphate (1-18:1, 2-16:1)  (vacuolar membrane)
   Genes: VPS15 [YBR097W] and VPS34 [YLR240W]
   Evidence: PMID 22345606

128. phosphatidylinositol 3-kinase (1-18:1, 2-16:1), vacuolar membrane (iso3), EC 2.7.1.137, 2.7.11.1
   H+ + ATP + 1-phosphatidyl-1D-myo-inositol (1-18:1, 2-16:1) + 1.74691 Serine/threonine-protein kinase VPS15 + 1.05967 Phosphatidylinositol 3-kinase VPS34 + 0.534031 Vacuolar protein sorting-associated protein 38 + 0.664241 Vacuolar protein sorting-associated protein 30 -> ADP + 1-phosphatidyl-1D-myo-inositol 3-phosphate (1-18:1, 2-16:1)  (vacuolar membrane)
   Genes: VPS15 [YBR097W] and VPS34 [YLR240W] and VPS38 [YLR360W] and VPS30 [YPL120W]
   Evidence: PMID 22345606

129. phosphatidylinositol 3-kinase (1-16:0, 2-18:1), vacuolar membrane (iso1), EC 2.7.1.137, 2.7.11.1
   H+ + ATP + 1-phosphatidyl-1D-myo-inositol (1-16:0, 2-18:1) + 1.74691 Serine/threonine-protein kinase VPS15 + 0.424767 Autophagy-related protein 14 + 0.545476 PtdIns3K complex I subunit atg38 + 1.05967 Phosphatidylinositol 3-kinase VPS34 + 0.664241 Vacuolar protein sorting-associated protein 30 -> ADP + 1-phosphatidyl-1D-myo-inositol 3-phosphate (1-16:0, 2-18:1)  (vacuolar membrane)
   Genes: VPS15 [YBR097W] and ATG14 [YBR128C] and ATG38 [YLR211C] and VPS34 [YLR240W] and VPS30 [YPL120W]
   Evidence: PMID 22345606

130. PI 3-P 5-kinase (1-16:0, 2-18:1), vacuolar membrane, EC 2.7.1.150
   H+ + ATP + 1-phosphatidyl-1D-myo-inositol 3-phosphate (1-16:0, 2-18:1) + 15.9248 1-phosphatidylinositol 3-phosphate 5-kinase FAB1 -> ADP + 1-phosphatidyl-1D-myo-inositol 3,5-bisphosphate (1-16:0, 2-18:1)  (vacuolar membrane)
   Genes: FAB1 [YFR019W]
   Evidence: PMID 22345606

131. PI 3,5-P2 phosphatase (1-16:0, 2-18:1), vacuolar membrane, EC 3.1.3.-
   H2O + 1-phosphatidyl-1D-myo-inositol 3,5-bisphosphate (1-16:0, 2-18:1) + 15.9248 1-phosphatidylinositol 3-phosphate 5-kinase FAB1 + 3.40878 Autophagy-related protein 18 + 6.17227 Vacuole morphology and inheritance protein 14 + 7.92714 Vacuolar segregation protein 7 + 6.29432 Polyphosphoinositide phosphatase -> phosphate + 2 H+ + 1-phosphatidyl-1D-myo-inositol 3-phosphate (1-16:0, 2-18:1)  (vacuolar membrane)
   Genes: FAB1 [YFR019W] and ATG18 [YFR021W] and VAC14 [YLR386W] and VAC7 [YNL054W] and FIG4 [YNL325C]
   Evidence: PMID 22345606

132. phosphatidylinositol 3-kinase (1-16:0, 2-18:1), vacuolar membrane (iso2), EC 2.7.1.137, 2.7.11.1
   H+ + ATP + 1-phosphatidyl-1D-myo-inositol (1-16:0, 2-18:1) + 1.74691 Serine/threonine-protein kinase VPS15 + 1.05967 Phosphatidylinositol 3-kinase VPS34 -> ADP + 1-phosphatidyl-1D-myo-inositol 3-phosphate (1-16:0, 2-18:1)  (vacuolar membrane)
   Genes: VPS15 [YBR097W] and VPS34 [YLR240W]
   Evidence: PMID 22345606

133. phosphatidylinositol 3-kinase (1-16:0, 2-18:1), vacuolar membrane (iso3), EC 2.7.1.137, 2.7.11.1
   H+ + ATP + 1-phosphatidyl-1D-myo-inositol (1-16:0, 2-18:1) + 1.74691 Serine/threonine-protein kinase VPS15 + 1.05967 Phosphatidylinositol 3-kinase VPS34 + 0.534031 Vacuolar protein sorting-associated protein 38 + 0.664241 Vacuolar protein sorting-associated protein 30 -> ADP + 1-phosphatidyl-1D-myo-inositol 3-phosphate (1-16:0, 2-18:1)  (vacuolar membrane)
   Genes: VPS15 [YBR097W] and VPS34 [YLR240W] and VPS38 [YLR360W] and VPS30 [YPL120W]
   Evidence: PMID 22345606

134. phosphatidylinositol 3-kinase (1-16:1, 2-18:1), vacuolar membrane (iso1), EC 2.7.1.137, 2.7.11.1
   H+ + ATP + 1-phosphatidyl-1D-myo-inositol (1-16:1, 2-18:1) + 1.74691 Serine/threonine-protein kinase VPS15 + 0.424767 Autophagy-related protein 14 + 0.545476 PtdIns3K complex I subunit atg38 + 1.05967 Phosphatidylinositol 3-kinase VPS34 + 0.664241 Vacuolar protein sorting-associated protein 30 -> ADP + 1-phosphatidyl-1D-myo-inositol 3-phosphate (1-16:1, 2-18:1)  (vacuolar membrane)
   Genes: VPS15 [YBR097W] and ATG14 [YBR128C] and ATG38 [YLR211C] and VPS34 [YLR240W] and VPS30 [YPL120W]
   Evidence: PMID 22345606

135. PI 3-P 5-kinase (1-16:1, 2-18:1), vacuolar membrane, EC 2.7.1.150
   H+ + ATP + 1-phosphatidyl-1D-myo-inositol 3-phosphate (1-16:1, 2-18:1) + 15.9248 1-phosphatidylinositol 3-phosphate 5-kinase FAB1 -> ADP + 1-phosphatidyl-1D-myo-inositol 3,5-bisphosphate (1-16:1, 2-18:1)  (vacuolar membrane)
   Genes: FAB1 [YFR019W]
   Evidence: PMID 22345606

136. PI 3,5-P2 phosphatase (1-16:1, 2-18:1), vacuolar membrane, EC 3.1.3.-
   H2O + 1-phosphatidyl-1D-myo-inositol 3,5-bisphosphate (1-16:1, 2-18:1) + 15.9248 1-phosphatidylinositol 3-phosphate 5-kinase FAB1 + 3.40878 Autophagy-related protein 18 + 6.17227 Vacuole morphology and inheritance protein 14 + 7.92714 Vacuolar segregation protein 7 + 6.29432 Polyphosphoinositide phosphatase -> phosphate + 2 H+ + 1-phosphatidyl-1D-myo-inositol 3-phosphate (1-16:1, 2-18:1)  (vacuolar membrane)
   Genes: FAB1 [YFR019W] and ATG18 [YFR021W] and VAC14 [YLR386W] and VAC7 [YNL054W] and FIG4 [YNL325C]
   Evidence: PMID 22345606

137. phosphatidylinositol 3-kinase (1-16:1, 2-18:1), vacuolar membrane (iso2), EC 2.7.1.137, 2.7.11.1
   H+ + ATP + 1-phosphatidyl-1D-myo-inositol (1-16:1, 2-18:1) + 1.74691 Serine/threonine-protein kinase VPS15 + 1.05967 Phosphatidylinositol 3-kinase VPS34 -> ADP + 1-phosphatidyl-1D-myo-inositol 3-phosphate (1-16:1, 2-18:1)  (vacuolar membrane)
   Genes: VPS15 [YBR097W] and VPS34 [YLR240W]
   Evidence: PMID 22345606

138. phosphatidylinositol 3-kinase (1-16:1, 2-18:1), vacuolar membrane (iso3), EC 2.7.1.137, 2.7.11.1
   H+ + ATP + 1-phosphatidyl-1D-myo-inositol (1-16:1, 2-18:1) + 1.74691 Serine/threonine-protein kinase VPS15 + 1.05967 Phosphatidylinositol 3-kinase VPS34 + 0.534031 Vacuolar protein sorting-associated protein 38 + 0.664241 Vacuolar protein sorting-associated protein 30 -> ADP + 1-phosphatidyl-1D-myo-inositol 3-phosphate (1-16:1, 2-18:1)  (vacuolar membrane)
   Genes: VPS15 [YBR097W] and VPS34 [YLR240W] and VPS38 [YLR360W] and VPS30 [YPL120W]
   Evidence: PMID 22345606

139. phosphatidylinositol 3-kinase (1-18:0, 2-18:1), vacuolar membrane (iso1), EC 2.7.1.137, 2.7.11.1
   H+ + ATP + 1-phosphatidyl-1D-myo-inositol (1-18:0, 2-18:1) + 1.74691 Serine/threonine-protein kinase VPS15 + 0.424767 Autophagy-related protein 14 + 0.545476 PtdIns3K complex I subunit atg38 + 1.05967 Phosphatidylinositol 3-kinase VPS34 + 0.664241 Vacuolar protein sorting-associated protein 30 -> ADP + 1-phosphatidyl-1D-myo-inositol 3-phosphate (1-18:0, 2-18:1)  (vacuolar membrane)
   Genes: VPS15 [YBR097W] and ATG14 [YBR128C] and ATG38 [YLR211C] and VPS34 [YLR240W] and VPS30 [YPL120W]
   Evidence: PMID 22345606

140. PI 3-P 5-kinase (1-18:0, 2-18:1), vacuolar membrane, EC 2.7.1.150
   H+ + ATP + 1-phosphatidyl-1D-myo-inositol 3-phosphate (1-18:0, 2-18:1) + 15.9248 1-phosphatidylinositol 3-phosphate 5-kinase FAB1 -> ADP + 1-phosphatidyl-1D-myo-inositol 3,5-bisphosphate (1-18:0, 2-18:1)  (vacuolar membrane)
   Genes: FAB1 [YFR019W]
   Evidence: PMID 22345606

141. PI 3,5-P2 phosphatase (1-18:0, 2-18:1), vacuolar membrane, EC 3.1.3.-
   H2O + 1-phosphatidyl-1D-myo-inositol 3,5-bisphosphate (1-18:0, 2-18:1) + 15.9248 1-phosphatidylinositol 3-phosphate 5-kinase FAB1 + 3.40878 Autophagy-related protein 18 + 6.17227 Vacuole morphology and inheritance protein 14 + 7.92714 Vacuolar segregation protein 7 + 6.29432 Polyphosphoinositide phosphatase -> phosphate + 2 H+ + 1-phosphatidyl-1D-myo-inositol 3-phosphate (1-18:0, 2-18:1)  (vacuolar membrane)
   Genes: FAB1 [YFR019W] and ATG18 [YFR021W] and VAC14 [YLR386W] and VAC7 [YNL054W] and FIG4 [YNL325C]
   Evidence: PMID 22345606

142. phosphatidylinositol 3-kinase (1-18:0, 2-18:1), vacuolar membrane (iso2), EC 2.7.1.137, 2.7.11.1
   H+ + ATP + 1-phosphatidyl-1D-myo-inositol (1-18:0, 2-18:1) + 1.74691 Serine/threonine-protein kinase VPS15 + 1.05967 Phosphatidylinositol 3-kinase VPS34 -> ADP + 1-phosphatidyl-1D-myo-inositol 3-phosphate (1-18:0, 2-18:1)  (vacuolar membrane)
   Genes: VPS15 [YBR097W] and VPS34 [YLR240W]
   Evidence: PMID 22345606

143. phosphatidylinositol 3-kinase (1-18:0, 2-18:1), vacuolar membrane (iso3), EC 2.7.1.137, 2.7.11.1
   H+ + ATP + 1-phosphatidyl-1D-myo-inositol (1-18:0, 2-18:1) + 1.74691 Serine/threonine-protein kinase VPS15 + 1.05967 Phosphatidylinositol 3-kinase VPS34 + 0.534031 Vacuolar protein sorting-associated protein 38 + 0.664241 Vacuolar protein sorting-associated protein 30 -> ADP + 1-phosphatidyl-1D-myo-inositol 3-phosphate (1-18:0, 2-18:1)  (vacuolar membrane)
   Genes: VPS15 [YBR097W] and VPS34 [YLR240W] and VPS38 [YLR360W] and VPS30 [YPL120W]
   Evidence: PMID 22345606

144. phosphatidylinositol 3-kinase (1-18:1, 2-18:1), vacuolar membrane (iso1), EC 2.7.1.137, 2.7.11.1
   H+ + ATP + 1-phosphatidyl-1D-myo-inositol (1-18:1, 2-18:1) + 1.74691 Serine/threonine-protein kinase VPS15 + 0.424767 Autophagy-related protein 14 + 0.545476 PtdIns3K complex I subunit atg38 + 1.05967 Phosphatidylinositol 3-kinase VPS34 + 0.664241 Vacuolar protein sorting-associated protein 30 -> ADP + 1-phosphatidyl-1D-myo-inositol 3-phosphate (1-18:1, 2-18:1)  (vacuolar membrane)
   Genes: VPS15 [YBR097W] and ATG14 [YBR128C] and ATG38 [YLR211C] and VPS34 [YLR240W] and VPS30 [YPL120W]
   Evidence: PMID 22345606

145. PI 3-P 5-kinase (1-18:1, 2-18:1), vacuolar membrane, EC 2.7.1.150
   H+ + ATP + 1-phosphatidyl-1D-myo-inositol 3-phosphate (1-18:1, 2-18:1) + 15.9248 1-phosphatidylinositol 3-phosphate 5-kinase FAB1 -> ADP + 1-phosphatidyl-1D-myo-inositol 3,5-bisphosphate (1-18:1, 2-18:1)  (vacuolar membrane)
   Genes: FAB1 [YFR019W]
   Evidence: PMID 22345606

146. PI 3,5-P2 phosphatase (1-18:1, 2-18:1), vacuolar membrane, EC 3.1.3.-
   H2O + 1-phosphatidyl-1D-myo-inositol 3,5-bisphosphate (1-18:1, 2-18:1) + 15.9248 1-phosphatidylinositol 3-phosphate 5-kinase FAB1 + 3.40878 Autophagy-related protein 18 + 6.17227 Vacuole morphology and inheritance protein 14 + 7.92714 Vacuolar segregation protein 7 + 6.29432 Polyphosphoinositide phosphatase -> phosphate + 2 H+ + 1-phosphatidyl-1D-myo-inositol 3-phosphate (1-18:1, 2-18:1)  (vacuolar membrane)
   Genes: FAB1 [YFR019W] and ATG18 [YFR021W] and VAC14 [YLR386W] and VAC7 [YNL054W] and FIG4 [YNL325C]
   Evidence: PMID 22345606

147. phosphatidylinositol 3-kinase (1-18:1, 2-18:1), vacuolar membrane (iso2), EC 2.7.1.137, 2.7.11.1
   H+ + ATP + 1-phosphatidyl-1D-myo-inositol (1-18:1, 2-18:1) + 1.74691 Serine/threonine-protein kinase VPS15 + 1.05967 Phosphatidylinositol 3-kinase VPS34 -> ADP + 1-phosphatidyl-1D-myo-inositol 3-phosphate (1-18:1, 2-18:1)  (vacuolar membrane)
   Genes: VPS15 [YBR097W] and VPS34 [YLR240W]
   Evidence: PMID 22345606

148. phosphatidylinositol 3-kinase (1-18:1, 2-18:1), vacuolar membrane (iso3), EC 2.7.1.137, 2.7.11.1
   H+ + ATP + 1-phosphatidyl-1D-myo-inositol (1-18:1, 2-18:1) + 1.74691 Serine/threonine-protein kinase VPS15 + 1.05967 Phosphatidylinositol 3-kinase VPS34 + 0.534031 Vacuolar protein sorting-associated protein 38 + 0.664241 Vacuolar protein sorting-associated protein 30 -> ADP + 1-phosphatidyl-1D-myo-inositol 3-phosphate (1-18:1, 2-18:1)  (vacuolar membrane)
   Genes: VPS15 [YBR097W] and VPS34 [YLR240W] and VPS38 [YLR360W] and VPS30 [YPL120W]
   Evidence: PMID 22345606

149. PI 3,5-P2 phosphatase (1-16:0, 2-16:1), cell envelope (iso1), EC 3.1.3.-, 3.1.3.36
   H2O [cell envelope] + 1-phosphatidyl-1D-myo-inositol 3,5-bisphosphate (1-16:0, 2-16:1) [cell envelope] + 1.74879 Polyphosphatidylinositol phosphatase INP52 [cytoplasm] -> 2 H+ [cell envelope] + 1-phosphatidyl-1D-myo-inositol 3-phosphate (1-16:0, 2-16:1) [cell envelope] + phosphate [cell envelope]
   Genes: INP52 [YNL106C]
   Evidence: PMID 22345606

150. PI 3-P phosphatase (1-16:0, 2-16:1), cell envelope (iso1), EC 3.1.3.-, 3.1.3.36
   H2O [cell envelope] + 1-phosphatidyl-1D-myo-inositol 3-phosphate (1-16:0, 2-16:1) [cell envelope] + 1.74879 Polyphosphatidylinositol phosphatase INP52 [cytoplasm] -> 2 H+ [cell envelope] + 1-phosphatidyl-1D-myo-inositol (1-16:0, 2-16:1) [cell envelope] + phosphate [cell envelope]
   Genes: INP52 [YNL106C]
   Evidence: PMID 22345606

151. phosphatidylinositol 4-kinase (1-16:0, 2-16:1), cell envelope, EC 2.7.1.67
   H+ + ATP + 1-phosphatidyl-1D-myo-inositol (1-16:0, 2-16:1) + 10.1785 Cargo-transport protein YPP1 + 22.9052 Phosphatidylinositol 4-kinase STT4 + 9.51943 Protein EFR3 -> ADP + 1-phosphatidyl-1D-myo-inositol 4-phosphate (1-16:0, 2-16:1)  (cell envelope)
   Genes: YPP1 [YGR198W] and STT4 [YLR305C] and EFR3 [YMR212C]
   Evidence: PMID 22345606

152. PI 4-P 5-kinase (1-16:0, 2-16:1), cell envelope, EC 2.7.1.68
   H+ [cell envelope] + ATP [cell envelope] + 1-phosphatidyl-1D-myo-inositol 4-phosphate (1-16:0, 2-16:1) [cell envelope] + 3.23702 Phosphatidylinositol 4-phosphate 5-kinase MSS4 [nucleus] -> ADP [cell envelope] + 1-phosphatidyl-1D-myo-inositol 4,5-bisphosphate (1-16:0, 2-16:1) [cell envelope]
   Genes: MSS4 [YDR208W]
   Evidence: PMID 22345606

153. PI 4,5-P2 phosphatase (1-16:0, 2-16:1), cell envelope (iso1), EC 3.1.3.-, 3.1.3.36
   1-phosphatidyl-1D-myo-inositol 4,5-bisphosphate (1-16:0, 2-16:1) + H2O + 8.77606 Phosphatidylinositol 4,5-bisphosphate 5-phosphatase INP51 -> 2 H+ + 1-phosphatidyl-1D-myo-inositol 4-phosphate (1-16:0, 2-16:1) + phosphate  (cell envelope)
   Genes: INP51 [YIL002C]
   Evidence: PMID 22345606

154. PI 4-P phosphatase (1-16:0, 2-16:1), cell envelope (iso1), EC 3.1.3.-, 3.1.3.36
   1-phosphatidyl-1D-myo-inositol 4-phosphate (1-16:0, 2-16:1) [cell envelope] + H2O [cell envelope] + 1.74879 Polyphosphatidylinositol phosphatase INP52 [cytoplasm] -> 2 H+ [cell envelope] + 1-phosphatidyl-1D-myo-inositol (1-16:0, 2-16:1) [cell envelope] + phosphate [cell envelope]
   Genes: INP52 [YNL106C]
   Evidence: PMID 22345606

155. PI 4-P phosphatase (1-16:0, 2-16:1), cell envelope (iso2), EC 3.1.3.-, 3.1.3.36
   1-phosphatidyl-1D-myo-inositol 4-phosphate (1-16:0, 2-16:1) [cell envelope] + H2O [cell envelope] + 1.33182 Polyphosphatidylinositol phosphatase INP53 [cytoplasm] -> 2 H+ [cell envelope] + 1-phosphatidyl-1D-myo-inositol (1-16:0, 2-16:1) [cell envelope] + phosphate [cell envelope]
   Genes: INP53 [YOR109W]
   Evidence: PMID 22345606

156. PI 4,5-P2 phosphatase (1-16:0, 2-16:1), cell envelope (iso2), EC 3.1.3.-, 3.1.3.36
   1-phosphatidyl-1D-myo-inositol 4,5-bisphosphate (1-16:0, 2-16:1) [cell envelope] + H2O [cell envelope] + 1.74879 Polyphosphatidylinositol phosphatase INP52 [cytoplasm] -> 2 H+ [cell envelope] + 1-phosphatidyl-1D-myo-inositol 4-phosphate (1-16:0, 2-16:1) [cell envelope] + phosphate [cell envelope]
   Genes: INP52 [YNL106C]
   Evidence: PMID 22345606

157. PI 4,5-P2 phosphatase (1-16:0, 2-16:1), cell envelope (iso3), EC 3.1.3.-, 3.1.3.36
   1-phosphatidyl-1D-myo-inositol 4,5-bisphosphate (1-16:0, 2-16:1) [cell envelope] + H2O [cell envelope] + 1.33182 Polyphosphatidylinositol phosphatase INP53 [cytoplasm] -> 2 H+ [cell envelope] + 1-phosphatidyl-1D-myo-inositol 4-phosphate (1-16:0, 2-16:1) [cell envelope] + phosphate [cell envelope]
   Genes: INP53 [YOR109W]
   Evidence: PMID 22345606

158. PI 3-P phosphatase (1-16:0, 2-16:1), cell envelope (iso2), EC 3.1.3.-, 3.1.3.36
   H2O [cell envelope] + 1-phosphatidyl-1D-myo-inositol 3-phosphate (1-16:0, 2-16:1) [cell envelope] + 1.33182 Polyphosphatidylinositol phosphatase INP53 [cytoplasm] -> 2 H+ [cell envelope] + 1-phosphatidyl-1D-myo-inositol (1-16:0, 2-16:1) [cell envelope] + phosphate [cell envelope]
   Genes: INP53 [YOR109W]
   Evidence: PMID 22345606

159. PI 3,5-P2 phosphatase (1-16:0, 2-16:1), cell envelope (iso2), EC 3.1.3.-, 3.1.3.36
   H2O [cell envelope] + 1-phosphatidyl-1D-myo-inositol 3,5-bisphosphate (1-16:0, 2-16:1) [cell envelope] + 1.33182 Polyphosphatidylinositol phosphatase INP53 [cytoplasm] -> 2 H+ [cell envelope] + 1-phosphatidyl-1D-myo-inositol 3-phosphate (1-16:0, 2-16:1) [cell envelope] + phosphate [cell envelope]
   Genes: INP53 [YOR109W]
   Evidence: PMID 22345606